Pathway: Tyrosine metabolism - Planctomyces sp. SH-PL14
KEGG pathway pls00350
Organism: Planctomyces sp. SH-PL14 (Prokaryotes > Bacteria > Planctomycetota > Planctomyces)
Projected from a reference pathway through KEGG orthologs, so not all of it need apply to this organism.
Class: Metabolism > Amino acid metabolism

Reactions:
* L-Tyrosine <=> 3-(4-Hydroxyphenyl)pyruvate. L-Tyrosine + 2-Oxoglutarate <=> 3-(4-Hydroxyphenyl)pyruvate + L-Glutamate (R00734, EC 2.6.1.1, 2.6.1.9). Catalysed by aspartate aminotransferase: VT03_01640, patA_1 (VT03_02850); histidinol-phosphate aminotransferase: hisC (VT03_04325).
* 2,4-Dihydroxyhept-2-enedioate => Succinate semialdehyde. Succinate semialdehyde + Pyruvate <=> 2,4-Dihydroxyhept-2-enedioate (R01647, EC 4.1.2.52). Catalysed by 4-hydroxy-2-oxoheptanedioate aldolase: rhmA (VT03_23420), garL_1 (VT03_19320), garL_2 (VT03_25065).
* 3,4-Dihydroxyphenylethyleneglycol <=> 3,4-Dihydroxymandelaldehyde. 3,4-Dihydroxyphenylethyleneglycol + NAD+ <=> 3,4-Dihydroxymandelaldehyde + NADH + H+ (R04880, EC 1.1.1.1). Catalysed by alcohol dehydrogenase, propanol-preferring: adh_2 (VT03_20820).
